One subsystem of AGORA2 Roseburia hominis A2 183, a genome-scale metabolic model of Roseburia hominis A2 183, version 2.01: 12 reactions and 7 genes.

reaction | equation | compartment | EC | gene rule | PMID
dCMP deaminase irreversible | dCMP + H2O + H+ → dUMP + Ammonium | cytosol | - | g.26995.CDS.3177 | -
5-Nucleotidase (dUMP) | dUMP + H2O → Deoxyuridine + phosphate | cytosol | 3.1.3.5, 3.1.3.89 | g.26995.CDS.3035 | -
DUTP Diphosphatase | dUTP + H2O → dUMP + H+ + Diphosphate | cytosol | 3.6.1.-, 3.6.1.23, 3.6.1.9 | g.26995.CDS.1350 | -
5-Nucleotidase (dCMP) | dCMP + H2O → Deoxycytidine + phosphate | cytosol | 3.1.3.5, 3.1.3.89 | g.26995.CDS.3035 | -
Deoxycytidine Deaminase | Deoxycytidine + H2O + H+ → Deoxyuridine + Ammonium | cytosol | 3.5.4.5 | g.26995.CDS.1239 | -
5-Nucleotidase (CMP) | CMP + H2O → Cytidine + phosphate | cytosol | 3.1.3.5, 3.1.3.91 | g.26995.CDS.3035 | -
Cytidine Deaminase | Cytidine + H2O + H+ → Ammonium + Uridine | cytosol | 3.5.4.5 | g.26995.CDS.1239 | -
Pyrimidine-Nucleoside Phosphorylase (Uracil) | phosphate + Uridine ⇌ alpha-D-Ribose 1-phosphate + uracil | cytosol | 2.4.2.2, 2.4.2.3 | g.26995.CDS.1155 | -
pyrimidine nucleoside phosphorylase cytosine | cytosine + alpha-D-Ribose 1-phosphate ⇌ Cytidine + phosphate | cytosol | 2.4.2.2 | g.26995.CDS.1155 | -
5-Nucleotidase (dTMP) | dTMP + H2O → phosphate + Thymidine | cytosol | 3.1.3.35, 3.1.3.5, 3.1.3.89 | g.26995.CDS.3035 | -
P1,P4-Bis(5-nucleosyl)-tetraphosphate nucleotidohydrolase | H2O + P1,P4-Bis(5-uridyl) tetraphosphate; UppppU ⇌ 2 H+ + UMP + UTP | cytosol | 3.6.1.17 | g.26995.CDS.4 or g.26995.CDS.3232 | -
5-Nucleotidase (UMP) | H2O + UMP → phosphate + Uridine | cytosol | 3.1.3.5 | g.26995.CDS.3035 | -

Subsystem: Pyrimidine catabolism